One subsystem of MEintmetabat6647Balanced (celawson87/reverseEcology), a genome-scale metabolic model of an organism or community that the file does not name: 3 reactions and 1 gene.

1. O-Acetyl-L-homoserine succinate-lyase (adding cysteine), EC 2.5.1.49, 4.2.99.9
   O-Acetyl-L-homoserine + L-Cysteine <-> H+ + Cystathionine + Acetate  (cytoplasm)
   Genes: kb|g.236123.CDS.745

2. O-Succinyl-L-homoserine succinate-lyase (adding cysteine), EC 2.5.1.48, 4.2.99.9
   H+ + Succinate + Cystathionine <-> L-Cysteine + O-Succinyl-L-homoserine  (cytoplasm)
   Genes: kb|g.236123.CDS.745

3. O-Succinyl-L-homoserine succinate-lyase (adding cysteine), EC 2.5.1.48, 4.2.99.9
   H2O + O-Succinyl-L-homoserine -> H+ + Succinate + NH3 + 2-Oxobutyrate  (cytoplasm)
   Genes: kb|g.236123.CDS.745

Subsystem: Methionine Biosynthesis